Pentose and glucuronate interconversions in Olsenella sp. An188 (metagenomic species pangenome msp_1528)
Subsystem of Gut microbiome atlas model msp_1528, a genome-scale metabolic model of Olsenella sp. An188 (metagenomic species pangenome msp_1528). It holds 4 reactions.
The model file names no subsystems; reactions are grouped by the subsystem or pathway that their identifiers have in BiGG, VMH, KEGG or MetaCyc, so a group may be only a fragment of its pathway.

1. UTP:alpha-D-glucose-1-phosphate uridylyltransferase (rxn00213), EC 2.7.7.9
   UTP + Glucose-1-phosphate ⇌ PPi + UDP-glucose  (cytosol)

2. D-xylose:NADP+ 1-oxidoreductase (rxn01042), EC 1.1.1.179
   NADP + Xylose ⇌ NADPH + H+ + D-Xylonolactone  (cytosol)

3. 2-Dehydro-3-deoxy-D-gluconate:NAD+ 5-oxidoreductase (rxn01124), EC 1.1.1.125, 1.1.1.127
   NADH + H+ + 2,5-Diketo-3-deoxy-D-gluconate → NAD + 2-keto-3-deoxygluconate  (cytosol)

4. D-mannonate hydro-lyase (rxn03885), EC 4.2.1.8
   D-Mannonate → H2O + 2-keto-3-deoxygluconate  (cytosol)